Transport, Outer Membrane Porin in an organism or community that the file does not name
Subsystem of ZS_bin_12_pep (JianfengLiu1/Biohydrogen_GEMs_iMeta), a genome-scale metabolic model of an organism or community that the file does not name. It holds 20 reactions and 1 gene.
The model file names no subsystems; reactions are grouped by the subsystem or pathway that their identifiers have in BiGG, VMH, KEGG or MetaCyc, so a group may be only a fragment of its pathway.

- CO2 [extracellular space] <=> CO2 [periplasm]. CO2 transport via diffusion (extracellular to periplasm), spontaneous (no gene). MetaNetX MNXR96810.
- Hydrogen peroxide [extracellular space] <=> Hydrogen peroxide [periplasm]. Hydrogen peroxide transport via diffusion (external), spontaneous (no gene). MetaNetX MNXR98640.
- H2O [extracellular space] <=> H2O [periplasm]. H2O transport via diffusion (extracellular to periplasm), spontaneous (no gene). Rhea 29667, 29668; MetaNetX MNXR98641.
- Hydrogen [extracellular space] <=> Hydrogen [periplasm]. Hydrogen transport via diffusion (extracellular to periplasm), encoded by ZS_bin_12_GM002113. MetaNetX MNXR100495.
- Methanol [extracellular space] <=> Methanol [periplasm]. Methanol transport via diffusion (extracellular to periplasm), spontaneous (no gene). Rhea 34871, 34872; MetaNetX MNXR101464.
- Ammonium [extracellular space] <=> Ammonium [periplasm]. Ammonia transport via diffusion (extracellular to periplasm), spontaneous (no gene). Rhea 28747, 28748; MetaNetX MNXR101950.
- O2 [extracellular space] <=> O2 [periplasm]. Oxygen transport via diffusion (extracellular to periplasm), spontaneous (no gene). MetaNetX MNXR102090.
Boundary reactions, extracellular space, both ways: L-alanine-D-glutamate-meso-2,6-diaminoheptanedioate; N-Acetyl-D-glucosamine(anhydrous)N-Acetylmuramic acid; Calcium; Cadmium; Co2+; Copper; D-Alanine; Sn-Glycero-3-phosphoethanolamine; L-Isoleucine; Magnesium; Nitrite; Selenate; Xanthosine.